Glycerolipid metabolism in an organism or community that the file does not name
Subsystem of allOutput (diCenzo-GC/S_meliloti_pSymA_swapping), a genome-scale metabolic model of an organism or community that the file does not name. It holds 6 reactions and 19 genes.
The model file names no subsystems; reactions are grouped by the subsystem or pathway that their identifiers have in BiGG, VMH, KEGG or MetaCyc, so a group may be only a fragment of its pathway.

- NAD + Glycerol ⇌ H+ + NADH + Glycerone in the cytosol. Glycerol:NAD+ oxidoreductase (EC 1.1.1.6), encoded by smc02038.
- ATP + Glycerone ⇌ ADP + Glycerone-phosphate in the cytosol. ATP:glycerone phosphotransferase (EC 2.7.1.29), encoded by smb20767 or (smb20307 or smb20313) or (smb20314 or smb20312).
- NAD + Glycerol ⇌ H+ + NADH + D-Glyceraldehyde in the cytosol. Glycerol:NAD+ oxidoreductase (EC 1.1.1.-, 1.1.1.1, 1.1.1.21), encoded by smc00105 or smc00680 or smc01816 or smc03929 or sma1296 or smc04270 or sma0263 or smc01582.
- H2O + NAD + D-Glyceraldehyde → 2 H+ + NADH + Glycerate in the cytosol. D-Glyceraldehyde:NAD+ oxidoreductase (EC 1.2.1.3), encoded by sma0796 or sma0220.
- ATP + Glycerol ⇌ ADP + Glycerol-3-phosphate in the cytosol. ATP:glycerol 3-phosphotransferase (EC 2.7.1.30), encoded by smb21009.
- 1,2-Diacyl-sn-glycerol dioctadec-11-enoyl + UDP-6-sulfoquinovose ⇌ H+ + UDP + SQDG in the cytosol. UDP-sulfoquinovose:diacylglycerol alpha-D-sulfoquinovosyltransferase (EC 2.4.1.-), encoded by smc04081 and smc03963.

Genes: smb20767, smb20307, smb20313, smb20314, smb20312, smc02038, smc00105, smc00680, smc01816, smc03929, sma1296, smc04270, sma0263, smc01582, smb21009, sma0796, sma0220, smc04081, smc03963